iEcE24377_1341 (pascalaldo/bigg_models_data): Transport, periplasmatic
Organism: an organism or community that the file does not name
6 reactions and 1 gene.
The model file names no subsystems; reactions are grouped by the subsystem or pathway that their identifiers have in BiGG, VMH, KEGG or MetaCyc, so a group may be only a fragment of its pathway.

- L-Alanine [periplasm] + H+ [periplasm] <-> L-Alanine [cytosol] + H+ [cytosol]. L-alanine reversible transport via proton symport (periplasm), no gene assigned.
- L-Aspartate [periplasm] + H+ [periplasm] <-> L-Aspartate [cytosol] + H+ [cytosol]. L-aspartate transport in via proton symport (periplasm) reversible, no gene assigned.
- Glycine [periplasm] + H+ [periplasm] <-> Glycine [cytosol] + H+ [cytosol]. glycine reversible transport via proton symport (periplasm), no gene assigned.
- H+ [periplasm] + Uracil [periplasm] <-> H+ [cytosol] + Uracil [cytosol]. uracil transport in via proton symport, reversible (periplasm), encoded by EcE24377A_1124.
- H+ [periplasm] + Uridine [periplasm] <-> H+ [cytosol] + Uridine [cytosol]. uridine transport in via proton symport; reversible (periplasm), no gene assigned.
- Cytidine [periplasm] + H+ [periplasm] <-> Cytidine [cytosol] + H+ [cytosol]. cytidine transport in via proton symport; reversible (periplasm), no gene assigned.